Gut microbiome atlas model msp_0040: alpha-Linolenic acid metabolism
Organism: Bacteroides massiliensis (metagenomic species pangenome msp_0040)
3 reactions.
The model file names no subsystems; reactions are grouped by the subsystem or pathway that their identifiers have in BiGG, VMH, KEGG or MetaCyc, so a group may be only a fragment of its pathway.

reaction | equation | compartment | EC | gene rule | PMID
rxn07679 | H2O + trans-2-Enoyl-OPC8-CoA => 3-Hydroxy-OPC8-CoA | cytosol | 4.2.1.17, 4.2.1.74 | - | -
rxn07683 | H2O + trans-2-Enoyl-OPC6-CoA => 3-Hydroxy-OPC6-CoA | cytosol | 4.2.1.17, 4.2.1.74 | - | -
rxn07687 | H2O + trans-2-Enoyl-OPC4-CoA => 3-Hydroxy-OPC4-CoA | cytosol | 4.2.1.17, 4.2.1.74 | - | -